Transport, Outer Membrane Porin in an organism or community that the file does not name
Subsystem of SRR9274703.asm1 (Gibbons-Lab/2021_microbiome_course_data), a genome-scale metabolic model of an organism or community that the file does not name. It holds 83 reactions and 2 genes.
The model file names no subsystems; reactions are grouped by the subsystem or pathway that their identifiers have in BiGG, VMH, KEGG or MetaCyc, so a group may be only a fragment of its pathway.

1. 23cAMP transport via diffusion (extracellular to periplasm)
   2',3'-Cyclic AMP [extracellular space] ⇌ 2',3'-Cyclic AMP [periplasm]

2. 23cCMP transport via diffusion (extracellular to periplasm)
   2',3'-Cyclic CMP [extracellular space] ⇌ 2',3'-Cyclic CMP [periplasm]

3. 23cGMP transport via diffusion (extracellular to periplasm)
   2',3'-Cyclic GMP [extracellular space] ⇌ 2',3'-Cyclic GMP [periplasm]

4. 23cUMP transport via diffusion (extracellular to periplasm)
   2',3'-Cyclic UMP [extracellular space] ⇌ 2',3'-Cyclic UMP [periplasm]

5. LalaDgluMdap (tripeptide) transport via diffusion (extracellular to periplasm)
   L-alanine-D-glutamate-meso-2,6-diaminoheptanedioate [extracellular space] ⇌ L-alanine-D-glutamate-meso-2,6-diaminoheptanedioate [periplasm]

6. LalaDgluMdapDala (pentapeptide) transport via diffusion (extracellular to periplasm)
   L-alanine-D-glutamate-meso-2,6-diaminoheptanedioate-D-alanine [extracellular space] ⇌ L-alanine-D-glutamate-meso-2,6-diaminoheptanedioate-D-alanine [periplasm]

7. N-Acetyl-D-glucosamine transport via diffusion (extracellular to periplasm)
   N-Acetyl-D-glucosamine [extracellular space] ⇌ N-Acetyl-D-glucosamine [periplasm]

8. L-alanine transport via diffusion (extracellular to periplasm)
   L-Alanine [extracellular space] ⇌ L-Alanine [periplasm]

9. GlcNAc-anhMurNAc transport via diffusion (extracellular to periplasm)
   N-Acetyl-D-glucosamine(anhydrous)N-Acetylmuramic acid [extracellular space] ⇌ N-Acetyl-D-glucosamine(anhydrous)N-Acetylmuramic acid [periplasm]

10. L-arabinose transport via diffusion (extracellular to periplasm)
   L-Arabinose [extracellular space] ⇌ L-Arabinose [periplasm]

11. L-arginine transport via diffusion (extracellular to periplasm)
   L-Arginine [extracellular space] ⇌ L-Arginine [periplasm]

12. L-asparagine transport via diffusion (extracellular to periplasm)
   L-Asparagine [extracellular space] ⇌ L-Asparagine [periplasm]

13. Butyrate transport via diffusion (extracellular to periplasm)
   Butyrate (n-C4:0) [extracellular space] ⇌ Butyrate (n-C4:0) [periplasm]

14. Cadmium (Cd+2) transport via diffusion (extracellular to periplasm)
   Cadmium [extracellular space] ⇌ Cadmium [periplasm]

15. Cellobiose transport transport via diffusion extracellular to periplasm
   Cellobiose [extracellular space] ⇌ Cellobiose [periplasm]

16. Chloride (Cl-1) transport via diffusion (extracellular to periplasm)
   Chloride [extracellular space] ⇌ Chloride [periplasm]

17. Chloramphenicol transport via diffusion (extracellular to periplasm)
   Chloramphenicol [extracellular space] ⇌ Chloramphenicol [periplasm]

18. CO2 transport via diffusion (extracellular to periplasm)
   CO2 [extracellular space] ⇌ CO2 [periplasm]
   Genes: none (spontaneous)

19. L-carnitine transport via diffusion (extracellular to periplasm)
   L-Carnitine [extracellular space] ⇌ L-Carnitine [periplasm]

20. DAMP transport via diffusion (extracellular to periplasm)
   DAMP [extracellular space] ⇌ DAMP [periplasm]

21. Decanoate transport via diffusion (extracellular to periplasm)
   Decanoate (n-C10:0) [extracellular space] ⇌ Decanoate (n-C10:0) [periplasm]

22. DCMP transport via diffusion (extracellular to periplasm)
   DCMP [extracellular space] ⇌ DCMP [periplasm]

23. DGMP transport via diffusion (extracellular to periplasm)
   DGMP [extracellular space] ⇌ DGMP [periplasm]

24. DIMP transport via diffusion (extracellular to periplasm)
   DIMP C10H12N4O7P [extracellular space] ⇌ DIMP C10H12N4O7P [periplasm]

25. Doxorubicin transport via diffusion (extracellular to periplasm)
   Doxorubicin [extracellular space] ⇌ Doxorubicin [periplasm]

26. DTMP transport via diffusion (extracellular to periplasm)
   DTMP [extracellular space] ⇌ DTMP [periplasm]

27. DUMP transport via diffusion (extracellular to periplasm)
   DUMP [extracellular space] ⇌ DUMP [periplasm]

28. Ethanolamine transport via diffusion (extracellular)
   Ethanolamine [extracellular space] ⇌ Ethanolamine [periplasm]

29. Iron (II) transport via diffusion (extracellular to periplasm)
   Fe2+ [extracellular space] ⇌ Fe2+ [periplasm]
   Genes: k141_72_9

30. D-fructose transport via diffusion (extracellular to periplasm)
   D-Fructose [extracellular space] ⇌ D-Fructose [periplasm]

31. L-fucose transport via diffusion (extracellular to periplasm)
   L-Fucose [extracellular space] ⇌ L-Fucose [periplasm]

32. Fusidic acid transport via diffusion (extracellular to periplasm)
   Fusidic acid [extracellular space] ⇌ Fusidic acid [periplasm]

33. Beta D-galactose transport via diffusion (extracellular to periplasm)
   Beta D-Galactose [extracellular space] ⇌ Beta D-Galactose [periplasm]

34. L-glutamine transport via diffusion (extracellular to periplasm)
   L-Glutamine [extracellular space] ⇌ L-Glutamine [periplasm]

35. L-glutamate transport via diffusion (extracellular to periplasm)
   L-Glutamate [extracellular space] ⇌ L-Glutamate [periplasm]

36. Glycerol-2-phosphate transport via diffusion (extracellular to periplasm)
   Glycerol 2-phosphate [extracellular space] ⇌ Glycerol 2-phosphate [periplasm]

37. Glutathione transport via diffusion (extracellular to periplasm)
   Reduced glutathione [extracellular space] ⇌ Reduced glutathione [periplasm]

38. H2O transport via diffusion (extracellular to periplasm)
   H2O [extracellular space] ⇌ H2O [periplasm]
   Genes: none (spontaneous)

39. H2s transport via diffusion (extracellular to periplasm)
   Hydrogen sulfide [extracellular space] ⇌ Hydrogen sulfide [periplasm]

40. L-histidine transport via diffusion (extracellular to periplasm)
   L-Histidine [extracellular space] ⇌ L-Histidine [periplasm]

41. Hexanoate transport via diffusion (extracellular to periplasm)
   Hexanoate (n-C6:0) [extracellular space] ⇌ Hexanoate (n-C6:0) [periplasm]

42. L-isoleucine transport via diffusion (extracellular to periplasm)
   L-Isoleucine [extracellular space] ⇌ L-Isoleucine [periplasm]

43. Indole transport via diffusion (extracellular to periplasm)
   Indole [extracellular space] ⇌ Indole [periplasm]

44. L-alanyl-D-glutamate transport via diffusion (extracellular to periplasm)
   L-alanine-D-glutamate [extracellular space] ⇌ L-alanine-D-glutamate [periplasm]

45. L-alanyl-L-glutamate transport via diffusion (extracellular to periplasm)
   L-alanine-L-glutamate [extracellular space] ⇌ L-alanine-L-glutamate [periplasm]

46. Lactose transport via diffusion (extracellular to periplasm)
   Lactose [extracellular space] ⇌ Lactose [periplasm]

47. L-Lyxose transport via diffusion (extracellular to periplasm)
   L-Lyxose [extracellular space] ⇌ L-Lyxose [periplasm]

48. 2-O-alpha-mannosyl-D-glycerate transport via diffusion (extracellular to periplasm)
   2(alpha-D-Mannosyl)-D-glycerate [extracellular space] ⇌ 2(alpha-D-Mannosyl)-D-glycerate [periplasm]

49. D-mannose transport via diffusion (extracellular to periplasm)
   D-Mannose [extracellular space] ⇌ D-Mannose [periplasm]

50. Methanol transport via diffusion (extracellular to periplasm)
   Methanol [extracellular space] ⇌ Methanol [periplasm]
   Genes: none (spontaneous)

51. L-methionine transport via diffusion (extracellular to periplasm)
   L-Methionine [extracellular space] ⇌ L-Methionine [periplasm]

52. Magnesium (Mg+2) transport via diffusion (extracellular to periplasm)
   Magnesium [extracellular space] ⇌ Magnesium [periplasm]

53. Ammonia transport via diffusion (extracellular to periplasm)
   Ammonium [extracellular space] ⇌ Ammonium [periplasm]
   Genes: none (spontaneous)

54. Nickel transport via diffusion (extracellular to periplasm)
   Nickel [extracellular space] ⇌ Nickel [periplasm]

55. Nitrite transport via diffusion (extracellular to periplasm)
   Nitrite [extracellular space] ⇌ Nitrite [periplasm]

56. Nitrate transport via diffusion (extracellular to periplasm)
   Nitrate [extracellular space] ⇌ Nitrate [periplasm]

57. Oxygen transport via diffusion (extracellular to periplasm)
   O2 [extracellular space] ⇌ O2 [periplasm]
   Genes: none (spontaneous)

58. Octanoate transport via diffusion (extracellular to periplasm)
   Octanoate (n-C8:0) [extracellular space] ⇌ Octanoate (n-C8:0) [periplasm]

59. Ornithine transport via diffusion (extracellular to periplasm)
   Ornithine [extracellular space] ⇌ Ornithine [periplasm]

60. Phenethylacetaldehyde transport via diffusion (extracellular to periplasm)
   Phenylacetaldehyde [extracellular space] ⇌ Phenylacetaldehyde [periplasm]

61. Phenethylamine transport via diffusion (extracellular to periplasm)
   Phenethylamine [extracellular space] ⇌ Phenethylamine [periplasm]

62. Phosphonate transport via diffusion (extracellular to periplasm)
   Phosphonate [extracellular space] ⇌ Phosphonate [periplasm]

63. L-Prolinylglycine transport via diffusion (extracellular to periplasm)
   L-Prolinylglycine [extracellular space] ⇌ L-Prolinylglycine [periplasm]

64. L-proline transport via diffusion (extracellular to periplasm)
   L-Proline [extracellular space] ⇌ L-Proline [periplasm]

65. Phospho-L-serine transport via diffusion (extracellular to periplasm)
   O-Phospho-L-serine [extracellular space] ⇌ O-Phospho-L-serine [periplasm]

66. Putrescine transport via diffusion (extracellular to periplasm)
   Putrescine [extracellular space] ⇌ Putrescine [periplasm]

67. Ribose 5-phosphate transport via diffusion (extracellular to periplasm)
   Alpha-D-Ribose 5-phosphate [extracellular space] ⇌ Alpha-D-Ribose 5-phosphate [periplasm]

68. L-rhamnose transport via diffusion (extracellular to periplasm)
   L-Rhamnose [extracellular space] ⇌ L-Rhamnose [periplasm]

69. Salmochelin SX via diffusion extracellular to periplasm
   Salmochelin-SX [extracellular space] ⇌ Salmochelin-SX [periplasm]

70. Selenate transport via diffusion (extracellular to periplasm)
   Selenate [extracellular space] ⇌ Selenate [periplasm]

71. Selenite transport via diffusion (extracellular to periplasm)
   Selenite [extracellular space] ⇌ Selenite [periplasm]

72. Sulfite transport via diffusion (extracellular to periplasm)
   Sulfite [extracellular space] ⇌ Sulfite [periplasm]

73. Sulfate transport via diffusion (extracellular to periplasm)
   Sulfate [extracellular space] ⇌ Sulfate [periplasm]
   Genes: k141_60_67

74. Spermidine transport via diffusion (extracellular to periplasm)
   Spermidine [extracellular space] ⇌ Spermidine [periplasm]

75. Sucrose transport transport via diffusion (extracellular to periplasm)
   Sucrose [extracellular space] ⇌ Sucrose [periplasm]

76. Phospho-L-threonine transport via diffusion (extracellular to periplasm)
   L-Threonine O-3-phosphate [extracellular space] ⇌ L-Threonine O-3-phosphate [periplasm]

77. Trehalose transport via diffusion (extracellular to periplasm)
   Trehalose [extracellular space] ⇌ Trehalose [periplasm]

78. Thiosulfate transport via diffusion (extracellular to periplasm)
   Thiosulfate [extracellular space] ⇌ Thiosulfate [periplasm]

79. Tetracycline transport via diffusion (extracellular to periplasm)
   Tetracycline [extracellular space] ⇌ Tetracycline [periplasm]

80. UDPglucose transport via diffusion (extracellular to periplasm)
   UDPglucose [extracellular space] ⇌ UDPglucose [periplasm]

81. L-valine transport via diffusion (extracellular to periplasm)
   L-Valine [extracellular space] ⇌ L-Valine [periplasm]

82. XMP transport via diffusion (extracellular to periplasm)
   Xanthosine 5'-phosphate [extracellular space] ⇌ Xanthosine 5'-phosphate [periplasm]

83. D-xylose transport via diffusion (extracellular to periplasm)
   D-Xylose [extracellular space] ⇌ D-Xylose [periplasm]